# Homologous recombination - Chlamydia psittaci M56
KEGG pathway cpsm03440
Organism: Chlamydia psittaci M56 (Prokaryotes > Bacteria > Chlamydiota > Chlamydia)
The steps and any description are KEGG's general ones. This genome's genes are matched to them by orthology.
Class: Genetic Information Processing > Replication and repair

Genes
* recJ (B602_0203): single-stranded-DNA-specific exonuclease RecJ [K07462; EC 3.1.-.-]
* ssb (B602_0446): single-strand binding family protein [K03111]
* recF (B602_0486): DNA replication and repair RecF family protein [K03629]
* recO (B602_0171): DNA repair protein RecO [K03584]
* recR (B602_0527): recombination protein RecR [K06187]
* recA (B602_1070): protein RecA [K03553]
* ruvA (B602_0134): holliday junction DNA helicase RuvA [K03550]
* ruvB (B602_0442): holliday junction DNA helicase RuvB [K03551; EC 5.6.2.4]
* ruvC (B602_0133): crossover junction endodeoxyribonuclease RuvC [K01159; EC 3.1.21.10]
* recB (B602_0009): exodeoxyribonuclease V, beta subunit [K03582; EC 3.1.11.5]
* recC (B602_0010): exodeoxyribonuclease V gamma chain [K03583; EC 3.1.11.5]
* recD_1 (B602_0701): exodeoxyribonuclease V alpha chain [K03581; EC 3.1.11.5]
* recD (B602_1080): exodeoxyribonuclease V, alpha subunit [K03581; EC 3.1.11.5]
* dnaE (B602_0085): DNA polymerase III, alpha subunit [K02337; EC 2.7.7.7]
* dnaN (B602_0487): DNA polymerase III, beta subunit [K02338; EC 2.7.7.7]
* dnaX_1 (B602_0553): DNA polymerase III subunit gamma/tau [K02343; EC 2.7.7.7]
* dnaX (B602_0365): DNA polymerase III, subunits gamma and tau [K02343; EC 2.7.7.7]
* B602_0450: DNA polymerase III, delta subunit [K02340; EC 2.7.7.7]
* B602_0097: exonuclease, DNA polymerase III, epsilon subunit family domain protein [K02342; EC 2.7.7.7]
* B602_0417: exonuclease, DNA polymerase III, epsilon subunit family domain protein [K02342; EC 2.7.7.7]
* priA (B602_0901): primosomal protein N' [K04066; EC 5.6.2.4]
